One subsystem of 1262792.0 (lanl/friendlyNets), a genome-scale metabolic model of Clostridium sp. CAG:299: 3 reactions and 3 genes.
The model file names no subsystems; reactions are grouped by the subsystem or pathway that their identifiers have in BiGG, VMH, KEGG or MetaCyc, so a group may be only a fragment of its pathway.

1. Sedoheptulose 1,7-bisphosphate D-glyceraldehyde-3-phosphate-lyase, EC 4.1.2.-, 4.1.2.13
   Sedoheptulose 1,7-bisphosphate ⇌ D-Erythrose4-phosphate + Glycerone-phosphate  (cytosol)
   Genes: CDD41570.1 or CDD45459.1

2. D-Fructose 6-phosphate:D-glyceraldehyde-3-phosphate glycolaldehyde transferase, EC 2.2.1.1
   D-fructose-6-phosphate + Glyceraldehyde3-phosphate ⇌ D-Xylulose5-phosphate + D-Erythrose4-phosphate  (cytosol)
   Genes: CDD45126.1

3. D-fructose-6-phosphate D-erythrose-4-phosphate-lyase (adding phosphate, acetyl-phosphate-forming), EC 4.1.2.22
   6-O-phosphonato-beta-D-fructofuranose + Phosphate → H2O + Acetylphosphate + D-Erythrose4-phosphate  (cytosol)

Subsystem: Carbon fixation in photosynthetic organisms